One subsystem of AGORA2 Staphylococcus aureus M0823, a genome-scale metabolic model of Staphylococcus aureus M0823, version 2.01: 11 reactions and 12 genes.

1. adenylsuccinate lyase, EC 4.3.2.2
   N6-(1,2-Dicarboxyethyl)-AMP ⇌ AMP + Fumarate  (cytosol)
   Genes: U3K_RS14140

2. adenylosuccinate lyase, EC 4.3.2.2
   (S)-2-[5-Amino-1-(5-phospho-D-ribosyl)imidazole-4-carboxamido]succinate ⇌ 5-Amino-1-(5-Phospho-D-ribosyl)imidazole-4-carboxamide + Fumarate  (cytosol)
   Genes: U3K_RS14140

3. Phosphoribosylaminoimidazolecarboxamide Formyltransferase, EC 2.1.2.3
   10-Formyltetrahydrofolate + 5-Amino-1-(5-Phospho-D-ribosyl)imidazole-4-carboxamide ⇌ 5-Formamido-1-(5-phospho-D-ribosyl)imidazole-4-carboxamide + 5,6,7,8-Tetrahydrofolate  (cytosol)
   Genes: 1158699.3.970_12.peg

4. IMP Cyclohydrolase, EC 2.1.2.3, 3.5.4.10
   Water + IMP ⇌ 5-Formamido-1-(5-phospho-D-ribosyl)imidazole-4-carboxamide  (cytosol)
   Genes: 1158699.3.970_12.peg

5. Glutamine Phosphoribosyldiphosphate Amidotransferase, EC 2.4.2.14
   L-glutamine + Water + 5-Phospho-alpha-D-ribose 1-diphosphate → L-glutamate + Diphosphate + 5-Phospho-beta-D-ribosylamine  (cytosol)
   Genes: 1158699.3.967.peg

6. phosphoribosylglycinamide synthetase, EC 6.3.4.13
   ATP + Glycine + 5-Phospho-beta-D-ribosylamine → ADP + N1-(5-Phospho-D-ribosyl)glycinamide + proton + hydrogenphosphate  (cytosol)
   Genes: 1158699.3.971.peg

7. phosphoribosylglycinamide formyltransferase, irreversible, EC 2.1.2.2
   10-Formyltetrahydrofolate + N1-(5-Phospho-D-ribosyl)glycinamide → N2-Formyl-N1-(5-phospho-D-ribosyl)glycinamide + proton + 5,6,7,8-Tetrahydrofolate  (cytosol)
   Genes: 1158699.3.969_3.peg

8. Phosphoribosylformylglycinamidine Synthase, EC 6.3.5.3
   ATP + N2-Formyl-N1-(5-phospho-D-ribosyl)glycinamide + L-glutamine + Water → ADP + 2-(Formamido)-N1-(5-phospho-D-ribosyl)acetamidine + L-glutamate + proton + hydrogenphosphate  (cytosol)
   Genes: 1158699.3.964_7.peg or 1158699.3.965_6.peg or 1158699.3.966_5.peg

9. phosphoribosylaminoimidazole synthase, EC 6.3.3.1
   ATP + 2-(Formamido)-N1-(5-phospho-D-ribosyl)acetamidine → ADP + 5-amino-1-(5-phospho-D-ribosyl)imidazole + 2 proton + hydrogenphosphate  (cytosol)
   Genes: 1158699.3.968_8.peg

10. Phosphoribosylaminoimidazole carboxylase, EC 4.1.1.21
   5-amino-1-(5-phospho-D-ribosyl)imidazole + ATP + Bicarbonate → 5-amino-1-(5-phospho-D-ribosyl)imidazole-4-carboxylate + ADP + proton + hydrogenphosphate  (cytosol)
   Genes: 1158699.3.961_22.peg or 1158699.3.962_15.peg

11. phosphoribosylaminoimidazolesuccinocarboxamide synthase, EC 6.3.2.6
   5-amino-1-(5-phospho-D-ribosyl)imidazole-4-carboxylate + L-aspartate + ATP → (S)-2-[5-Amino-1-(5-phospho-D-ribosyl)imidazole-4-carboxamido]succinate + ADP + proton + hydrogenphosphate  (cytosol)
   Genes: 1158699.3.963_10.peg

Subsystem: Purine synthesis